Glycine, serine, alanine, and threonine metabolism in Staphylococcus aureus subsp aureus IS 105
Subsystem of AGORA2 Staphylococcus aureus subsp aureus IS 105, a genome-scale metabolic model of Staphylococcus aureus subsp aureus IS 105, version 2.01. It holds 22 reactions and 24 genes.

1. aspartate kinase, irreversible
   L-aspartate + ATP => 4-Phospho-L-aspartate + ADP  (cytosol)
   Genes: 904781.3.1491.peg or 904781.3.2278.peg

2. aspartate-semialdehyde dehydrogenase, EC 1.2.1.11
   L-Aspartate 4-semialdehyde + NADP+ + phosphate <=> 4-Phospho-L-aspartate + H+ + NADPH  (cytosol)
   Genes: 904781.3.1492_2.peg
   MetaNetX MNXR832

3. choline dehydrogenase, EC 1.1.1.-, 1.1.1.1
   Choline + NAD+ => betaine aldehyde + H+ + NADH  (cytosol)
   Genes: IS105_RS05505
   Rhea 33054; KEGG R08557; MetaNetX MNXR96697

4. betaine-aldehyde dehydrogenase, EC 1.2.1.8
   betaine aldehyde + H2O + NAD+ => glycine betaine + 2 H+ + NADH  (cytosol)
   Genes: IS105_RS05510
   Rhea 15308; KEGG R02565; MetaNetX MNXR96237

5. betaine-aldehyde dehydrogenase, EC 1.2.1.8
   betaine aldehyde + H2O + NADP+ => glycine betaine + 2 H+ + NADPH  (cytosol)
   Genes: IS105_RS05510
   Rhea 30070; KEGG R02566; MetaNetX MNXR96238

6. glycerate dehydrogenase, EC 1.1.1.29
   H+ + 3-hydroxypyruvate + NADH <=> D-glycerate + NAD+  (cytosol)
   Genes: IS105_RS17670 or IS105_RS16815
   MetaNetX MNXR2769

7. Glycerate dehydrogenase (NADP), EC 1.1.1.79, 1.1.1.81
   H+ + 3-hydroxypyruvate + NADPH <=> D-glycerate + NADP+  (cytosol)
   Genes: IS105_RS17670 or IS105_RS16815
   MetaNetX MNXR3016

8. homoserine dehydrogenase (NADH), EC 1.1.1.3
   L-homoserine + NAD+ <=> L-Aspartate 4-semialdehyde + H+ + NADH  (cytosol)
   Genes: 904781.3.2277.peg
   MetaNetX MNXR3044

9. homoserine dehydrogenase (NADPH), EC 1.1.1.3
   L-homoserine + NADP+ <=> L-Aspartate 4-semialdehyde + H+ + NADPH  (cytosol)
   Genes: 904781.3.2277.peg
   MetaNetX MNXR3045

10. homoserine kinase, EC 2.7.1.39
   ATP + L-homoserine => ADP + H+ + O-phosphonato-L-homoserine(2-)  (cytosol)
   Genes: 904781.3.2275_6.peg
   Rhea 13988; KEGG R01771; MetaNetX MNXR100737

11. Threonine Synthase, EC 4.2.3.1
   H2O + O-phosphonato-L-homoserine(2-) => phosphate + L-threonine  (cytosol)
   Genes: 904781.3.2276.peg
   KEGG R01466; MetaNetX MNXR104846

12. Threonine aldolase
   L-threonine => Acetaldehyde + Glycine  (cytosol)
   Genes: 904781.3.2289.peg

13. glycine-cleavage complex, EC 1.4.4.2
   Glycine + H+ + Lipoylprotein => S-Aminomethyldihydrolipoylprotein + CO2  (cytosol)
   Genes: IS105_RS12470 or IS105_RS12475
   MetaNetX MNXR55549

14. glycine cleavage complex, EC 2.1.2.10
   S-Aminomethyldihydrolipoylprotein + 5,6,7,8-Tetrahydrofolate => Dihydrolipolprotein + 5,10-Methylenetetrahydrofolate + Ammonium  (cytosol)
   Genes: IS105_RS12480 and IS105_RS16980
   MetaNetX MNXR82977

15. glycine-cleavage complex, EC 1.8.1.4
   Dihydrolipolprotein + NAD+ => H+ + Lipoylprotein + NADH  (cytosol)
   Genes: (IS105_RS16980 and unknown gene) or (IS105_RS12475 and IS105_RS12470 and IS105_RS16980)
   MetaNetX MNXR2572

16. Glycine Hydroxymethyltransferase, Reversible, EC 2.1.2.1
   L-serine + 5,6,7,8-Tetrahydrofolate <=> Glycine + H2O + 5,10-Methylenetetrahydrofolate  (cytosol)
   Genes: 904781.3.900.peg
   Rhea 15484; KEGG R00945; MetaNetX MNXR100142

17. glycine C-acetyltransferase irreversible
   Acetyl-CoA + Glycine => L-2-amino-3-oxobutanoic acid + CoA  (cytosol)
   Genes: 904781.3.331_4.peg

18. L-threonine dehydrogenase, EC 1.1.1.103
   NAD+ + L-threonine => L-2-amino-3-oxobutanoic acid + H+ + NADH  (cytosol)
   Genes: 904781.3.334.peg
   MetaNetX MNXR69968

19. L-Threonine Deaminase, EC 4.3.1.19
   L-threonine => 2-Oxobutanoate + Ammonium  (cytosol)
   Genes: 904781.3.33_2.peg or 904781.3.683_3.peg
   KEGG R00996; MetaNetX MNXR104714

20. 3-Phospho-D-glycerateNAD+ 2-oxidoreductase, EC 1.1.1.95
   3-Phospho-D-glycerate + NAD+ <=> 3-phosphonatooxypyruvate(3-) + H+ + NADH  (cytosol)
   Genes: 904781.3.495.peg
   MetaNetX MNXR4184

21. Phosphoserine Transaminase, EC 2.6.1.52
   3-phosphonatooxypyruvate(3-) + L-glutamate => 2-Oxoglutarate + O-Phospho-L-serine  (cytosol)
   Genes: 904781.3.496_3.peg or 904781.3.497_3.peg
   Rhea 14332; KEGG R04173; MetaNetX MNXR103225

22. Phosphoserine Phosphatase (L-Serine), EC 3.1.3.3
   H2O + O-Phospho-L-serine => phosphate + L-serine  (cytosol)
   Genes: 904781.3.494_4.peg
   Rhea 21211; KEGG R00582; MetaNetX MNXR103260

Genes: 904781.3.1492_2.peg, 904781.3.1491.peg, 904781.3.2278.peg, IS105_RS05510, IS105_RS05505, IS105_RS12470, IS105_RS12475, IS105_RS12480, IS105_RS16980, 904781.3.900.peg, 904781.3.331_4.peg, IS105_RS17670, IS105_RS16815, 904781.3.2277.peg, 904781.3.2275_6.peg, 904781.3.495.peg, 904781.3.496_3.peg, 904781.3.497_3.peg, 904781.3.494_4.peg, 904781.3.2289.peg, 904781.3.334.peg, 904781.3.33_2.peg, 904781.3.683_3.peg, 904781.3.2276.peg